Pyrimidine metabolism in Psychrobacter sp.
Subsystem of Psychrobacter_sp__A36_bc80__testmultiplegenomes_RAST_fbamodel_SEED_model (TheMEMOLab/SalmonMicrobialGenomeAtlas_SMGA), a genome-scale metabolic model of Psychrobacter sp.. It holds 39 reactions and 35 genes.
The model file names no subsystems; reactions are grouped by the subsystem or pathway that their identifiers have in BiGG, VMH, KEGG or MetaCyc, so a group may be only a fragment of its pathway.

1. ATP:CMP phosphotransferase, EC 2.7.4.14, 2.7.4.25
   ATP + CMP + H+ <-> ADP + CDP  (cytosol_0)
   Genes: Psychrobacter_sp._A36_bc80__testmultiplegenomes.RAST.CDS.1981

2. 2'-Deoxycytidine diphosphate:oxidized-thioredoxin 2'-oxidoreductase, EC 1.17.4.1
   CDP + trdrd -> H2O + dCDP + trdox  (cytosol_0)
   Genes: (Psychrobacter_sp._A36_bc80__testmultiplegenomes.RAST.CDS.2273 or Psychrobacter_sp._A36_bc80__testmultiplegenomes.RAST.CDS.2274) or Psychrobacter_sp._A36_bc80__testmultiplegenomes.RAST.CDS.2279

3. ATP dCDP phosphotransferase, EC 2.7.4.6
   ATP + dCDP <-> ADP + dCTP  (cytosol_0)
   Genes: Psychrobacter_sp._A36_bc80__testmultiplegenomes.RAST.CDS.1801

4. dCTP aminohydrolase, EC 3.5.4.13
   H2O + H+ + dCTP -> NH3 + dUTP  (cytosol_0)
   Genes: Psychrobacter_sp._A36_bc80__testmultiplegenomes.RAST.CDS.3266

5. ATP dUDP phosphotransferase, EC 2.7.4.6
   ATP + dUDP <-> ADP + dUTP  (cytosol_0)
   Genes: Psychrobacter_sp._A36_bc80__testmultiplegenomes.RAST.CDS.1801

6. dUTP nucleotidohydrolase, EC 3.6.1.19, 3.6.1.23
   H2O + dUTP -> PPi + 2 H+ + dUMP  (cytosol_0)
   Genes: Psychrobacter_sp._A36_bc80__testmultiplegenomes.RAST.CDS.3664

7. ATP dUMP phosphotransferase, EC 2.7.4.4, 2.7.4.9
   ATP + H+ + dUMP <-> ADP + dUDP  (cytosol_0)
   Genes: Psychrobacter_sp._A36_bc80__testmultiplegenomes.RAST.CDS.401

8. 2 Deoxyuridine 5 monophosphate phosphohydrolase, EC 3.1.3.5
   H2O + dUMP -> Phosphate + Deoxyuridine  (cytosol_0)
   Genes: (Psychrobacter_sp._A36_bc80__testmultiplegenomes.RAST.CDS.1815 or Psychrobacter_sp._A36_bc80__testmultiplegenomes.RAST.CDS.1816) or (Psychrobacter_sp._A36_bc80__testmultiplegenomes.RAST.CDS.1815 or Psychrobacter_sp._A36_bc80__testmultiplegenomes.RAST.CDS.1816) or Psychrobacter_sp._A36_bc80__testmultiplegenomes.RAST.CDS.1174 or Psychrobacter_sp._A36_bc80__testmultiplegenomes.RAST.CDS.363

9. 5,10-Methylenetetrahydrofolate:dUMP C-methyltransferase, EC 2.1.1.45
   5-10-Methylenetetrahydrofolate + dUMP -> dTMP + Dihydrofolate  (cytosol_0)
   Genes: Psychrobacter_sp._A36_bc80__testmultiplegenomes.RAST.CDS.1087 or Psychrobacter_sp._A36_bc80__testmultiplegenomes.RAST.CDS.1081 or Psychrobacter_sp._A36_bc80__testmultiplegenomes.RAST.CDS.1028

10. Thymidylate 5'-phosphohydrolase, EC 3.1.3.35, 3.1.3.5
   H2O + dTMP -> Phosphate + Thymidine  (cytosol_0)
   Genes: Psychrobacter_sp._A36_bc80__testmultiplegenomes.RAST.CDS.363 or Psychrobacter_sp._A36_bc80__testmultiplegenomes.RAST.CDS.1174 or (Psychrobacter_sp._A36_bc80__testmultiplegenomes.RAST.CDS.1815 or Psychrobacter_sp._A36_bc80__testmultiplegenomes.RAST.CDS.1816)

11. ATP:dTMP phosphotransferase, EC 2.7.4.12, 2.7.4.13, 2.7.4.9
   ATP + H+ + dTMP <-> ADP + dTDP  (cytosol_0)
   Genes: Psychrobacter_sp._A36_bc80__testmultiplegenomes.RAST.CDS.401

12. ATP dTDP phosphotransferase, EC 2.7.4.6
   ATP + dTDP <-> ADP + TTP  (cytosol_0)
   Genes: Psychrobacter_sp._A36_bc80__testmultiplegenomes.RAST.CDS.1801

13. ATP dCMP phosphotransferase, EC 2.7.4.14, 2.7.4.25
   ATP + H+ + dCMP <-> ADP + dCDP  (cytosol_0)
   Genes: Psychrobacter_sp._A36_bc80__testmultiplegenomes.RAST.CDS.1981

14. ATP CDP phosphotransferase, EC 2.7.4.6
   ATP + CDP <-> ADP + CTP  (cytosol_0)
   Genes: Psychrobacter_sp._A36_bc80__testmultiplegenomes.RAST.CDS.1801

15. CTP aminohydrolase, EC 3.5.4.13
   H2O + CTP + H+ -> NH3 + UTP  (cytosol_0)
   Genes: Psychrobacter_sp._A36_bc80__testmultiplegenomes.RAST.CDS.3266

16. Uridine triphosphate pyrophosphohydrolase, EC 3.6.1.19, 3.6.1.8
   H2O + UTP -> PPi + 2 H+ + UMP  (cytosol_0)
   Genes: Psychrobacter_sp._A36_bc80__testmultiplegenomes.RAST.CDS.456

17. Uridine 5'-monophosphate phosphohydrolase, EC 3.1.3.5
   H2O + UMP -> Phosphate + Uridine  (cytosol_0)
   Genes: Psychrobacter_sp._A36_bc80__testmultiplegenomes.RAST.CDS.363 or Psychrobacter_sp._A36_bc80__testmultiplegenomes.RAST.CDS.1174 or (Psychrobacter_sp._A36_bc80__testmultiplegenomes.RAST.CDS.1815 or Psychrobacter_sp._A36_bc80__testmultiplegenomes.RAST.CDS.1816)

18. ATP UMP phosphotransferase, EC 2.7.4.14, 2.7.4.22, 2.7.4.4
   ATP + H+ + UMP <-> ADP + UDP  (cytosol_0)
   Genes: Psychrobacter_sp._A36_bc80__testmultiplegenomes.RAST.CDS.1918

19. UTP L glutamine amido ligase ADP forming, EC 6.3.4.2
   H2O + ATP + L-Glutamine + UTP -> ADP + Phosphate + L-Glutamate + CTP + 2 H+  (cytosol_0)
   Genes: Psychrobacter_sp._A36_bc80__testmultiplegenomes.RAST.CDS.1719 or Psychrobacter_sp._A36_bc80__testmultiplegenomes.RAST.CDS.1718

20. CTP diphosphohydrolase diphosphate forming, EC 3.6.1.-, 3.6.1.65, 3.6.1.8
   H2O + CTP -> PPi + CMP + 2 H+  (cytosol_0)
   Genes: Psychrobacter_sp._A36_bc80__testmultiplegenomes.RAST.CDS.456

21. UTP:ammonia ligase(ADP-forming), EC 6.3.4.2
   ATP + NH3 + UTP -> ADP + Phosphate + CTP + 2 H+  (cytosol_0)
   Genes: Psychrobacter_sp._A36_bc80__testmultiplegenomes.RAST.CDS.1719 or Psychrobacter_sp._A36_bc80__testmultiplegenomes.RAST.CDS.1718

22. ATP UDP phosphotransferase, EC 2.7.4.6
   ATP + UDP <-> ADP + UTP  (cytosol_0)
   Genes: Psychrobacter_sp._A36_bc80__testmultiplegenomes.RAST.CDS.1801

23. ATP 2 deoxy 5 hydroxymethylcytidine 5 diphosphate phosphotransferase, EC 2.7.4.6
   ATP + 2'-Deoxy-5-hydroxymethylcytidine-5'-diphosphate -> ADP + 2'-Deoxy-5-hydroxymethylcytidine-5'-triphosphate  (cytosol_0)
   Genes: Psychrobacter_sp._A36_bc80__testmultiplegenomes.RAST.CDS.1801

24. 2'-Deoxycytidine 5'-monophosphate phosphohydrolase, EC 3.1.3.-, 3.1.3.5
   H2O + dCMP -> Phosphate + Deoxycytidine  (cytosol_0)
   Genes: (Psychrobacter_sp._A36_bc80__testmultiplegenomes.RAST.CDS.1815 or Psychrobacter_sp._A36_bc80__testmultiplegenomes.RAST.CDS.1816) or Psychrobacter_sp._A36_bc80__testmultiplegenomes.RAST.CDS.1174 or Psychrobacter_sp._A36_bc80__testmultiplegenomes.RAST.CDS.363

25. Orotidine 5 phosphate diphosphate phospho alpha D ribosyl transferase, EC 2.4.2.10
   PRPP + Orotate -> PPi + H+ + Orotidylic acid  (cytosol_0)
   Genes: Psychrobacter_sp._A36_bc80__testmultiplegenomes.RAST.CDS.1486

26. orotidine 5 phosphate carboxy lyase UMP forming, EC 4.1.1.23
   H+ + Orotidylic acid -> CO2 + UMP  (cytosol_0)
   Genes: Psychrobacter_sp._A36_bc80__testmultiplegenomes.RAST.CDS.1985

27. (S)-Dihydroorotate amidohydrolase, EC 3.5.2.3
   H2O + S-Dihydroorotate <-> H+ + N-Carbamoyl-L-aspartate  (cytosol_0)
   Genes: Psychrobacter_sp._A36_bc80__testmultiplegenomes.RAST.CDS.1734 or Psychrobacter_sp._A36_bc80__testmultiplegenomes.RAST.CDS.3727 or Psychrobacter_sp._A36_bc80__testmultiplegenomes.RAST.CDS.3726

28. Cytidine-5'-monophosphate phosphohydrolase, EC 3.1.3.5, 3.1.3.91
   H2O + CMP -> Phosphate + Cytidine  (cytosol_0)
   Genes: Psychrobacter_sp._A36_bc80__testmultiplegenomes.RAST.CDS.363 or Psychrobacter_sp._A36_bc80__testmultiplegenomes.RAST.CDS.1174 or (Psychrobacter_sp._A36_bc80__testmultiplegenomes.RAST.CDS.1815 or Psychrobacter_sp._A36_bc80__testmultiplegenomes.RAST.CDS.1816)

29. UMP diphosphate phospho alpha D ribosyltransferase, EC 2.4.2.9
   Uracil + PRPP -> PPi + H+ + UMP  (cytosol_0)
   Genes: Psychrobacter_sp._A36_bc80__testmultiplegenomes.RAST.CDS.1171

30. P1 P4 bis5 uridyl tetraphosphate uridylohydrolase, EC 3.6.1.17
   H2O + UppppU -> UTP + H+ + UMP  (cytosol_0)
   Genes: Psychrobacter_sp._A36_bc80__testmultiplegenomes.RAST.CDS.3132

31. hydrogen carbonate L glutamine amido ligase ADP forming carbamate phosphorylating, EC 6.3.5.5
   H2O + 2 ATP + L-Glutamine + H2CO3 -> 2 ADP + Phosphate + L-Glutamate + 2 H+ + Carbamoylphosphate  (cytosol_0)
   Genes: Psychrobacter_sp._A36_bc80__testmultiplegenomes.RAST.CDS.2172 and Psychrobacter_sp._A36_bc80__testmultiplegenomes.RAST.CDS.2170

32. Carbamoyl-phosphate:L-aspartate carbamoyltransferase, EC 2.1.3.2
   L-Aspartate + Carbamoylphosphate -> Phosphate + H+ + N-Carbamoyl-L-aspartate  (cytosol_0)
   Genes: Psychrobacter_sp._A36_bc80__testmultiplegenomes.RAST.CDS.3728

33. 2 Deoxyuridine 5 diphosphate oxidized thioredoxin 2 oxidoreductase, EC 1.17.4.1
   UDP + trdrd -> H2O + dUDP + trdox  (cytosol_0)
   Genes: (Psychrobacter_sp._A36_bc80__testmultiplegenomes.RAST.CDS.2274 or Psychrobacter_sp._A36_bc80__testmultiplegenomes.RAST.CDS.2273) or Psychrobacter_sp._A36_bc80__testmultiplegenomes.RAST.CDS.2279

34. NADPH oxidized thioredoxin oxidoreductase, EC 1.6.4.5, 1.8.1.9
   NADP + trdrd -> NADPH + H+ + trdox  (cytosol_0)
   Genes: Psychrobacter_sp._A36_bc80__testmultiplegenomes.RAST.CDS.3898

35. 3 hydroxypropionate NADP plus oxidoreductase, EC 1.1.1.-, 1.1.1.298
   NADP + Hydracrylic acid <-> NADPH + H+ + 3-Oxopropanoate  (cytosol_0)
   Genes: Psychrobacter_sp._A36_bc80__testmultiplegenomes.RAST.CDS.3443 or Psychrobacter_sp._A36_bc80__testmultiplegenomes.RAST.CDS.1169

36. Ureidoacrylate amidohydrolase, EC 3.5.1.110
   H2O + (2Z)-3-(carbamoylamino)prop-2-enoate <-> H+ + Carbamate + (2Z)-3-aminoprop-2-enoate  (cytosol_0)
   Genes: Psychrobacter_sp._A36_bc80__testmultiplegenomes.RAST.CDS.3451

37. (Z)-3-ureidoacrylate-peracid amidohydrolase, EC 3.5.1.-, 3.5.1.110
   H2O + (2Z)-3-(carbamoylamino)prop-2-eneperoxoic acid <-> H+ + Carbamate + (2Z)-3-aminoprop-2-eneperoxoic acid  (cytosol_0)
   Genes: Psychrobacter_sp._A36_bc80__testmultiplegenomes.RAST.CDS.3451

38. R09983, EC 3.5.1.-
   H2O + H+ + (2Z)-3-aminoprop-2-enoate -> NH3 + 3-Oxopropanoate  (cytosol_0)
   Genes: Psychrobacter_sp._A36_bc80__testmultiplegenomes.RAST.CDS.3444

39. uracil FMNH2 oxygen oxidoreductase uracil hydroxylating ring opening, EC 1.14.99.46
   O2 + Uracil + FMNH2 -> FMN + (2Z)-3-(carbamoylamino)prop-2-eneperoxoic acid  (cytosol_0)
   Genes: Psychrobacter_sp._A36_bc80__testmultiplegenomes.RAST.CDS.3452

Genes: Psychrobacter_sp._A36_bc80__testmultiplegenomes.RAST.CDS.1981, Psychrobacter_sp._A36_bc80__testmultiplegenomes.RAST.CDS.1801, Psychrobacter_sp._A36_bc80__testmultiplegenomes.RAST.CDS.1815, Psychrobacter_sp._A36_bc80__testmultiplegenomes.RAST.CDS.1816, Psychrobacter_sp._A36_bc80__testmultiplegenomes.RAST.CDS.1174, Psychrobacter_sp._A36_bc80__testmultiplegenomes.RAST.CDS.363, Psychrobacter_sp._A36_bc80__testmultiplegenomes.RAST.CDS.1985, Psychrobacter_sp._A36_bc80__testmultiplegenomes.RAST.CDS.1486, Psychrobacter_sp._A36_bc80__testmultiplegenomes.RAST.CDS.1734, Psychrobacter_sp._A36_bc80__testmultiplegenomes.RAST.CDS.3727, Psychrobacter_sp._A36_bc80__testmultiplegenomes.RAST.CDS.3726, Psychrobacter_sp._A36_bc80__testmultiplegenomes.RAST.CDS.456, Psychrobacter_sp._A36_bc80__testmultiplegenomes.RAST.CDS.1171, Psychrobacter_sp._A36_bc80__testmultiplegenomes.RAST.CDS.1719, Psychrobacter_sp._A36_bc80__testmultiplegenomes.RAST.CDS.1718, Psychrobacter_sp._A36_bc80__testmultiplegenomes.RAST.CDS.3728, Psychrobacter_sp._A36_bc80__testmultiplegenomes.RAST.CDS.3132, Psychrobacter_sp._A36_bc80__testmultiplegenomes.RAST.CDS.3266, Psychrobacter_sp._A36_bc80__testmultiplegenomes.RAST.CDS.2172, Psychrobacter_sp._A36_bc80__testmultiplegenomes.RAST.CDS.2170, Psychrobacter_sp._A36_bc80__testmultiplegenomes.RAST.CDS.401, Psychrobacter_sp._A36_bc80__testmultiplegenomes.RAST.CDS.2273, Psychrobacter_sp._A36_bc80__testmultiplegenomes.RAST.CDS.2274, Psychrobacter_sp._A36_bc80__testmultiplegenomes.RAST.CDS.2279, Psychrobacter_sp._A36_bc80__testmultiplegenomes.RAST.CDS.1918, Psychrobacter_sp._A36_bc80__testmultiplegenomes.RAST.CDS.3664, Psychrobacter_sp._A36_bc80__testmultiplegenomes.RAST.CDS.3898, Psychrobacter_sp._A36_bc80__testmultiplegenomes.RAST.CDS.1087, Psychrobacter_sp._A36_bc80__testmultiplegenomes.RAST.CDS.1081, Psychrobacter_sp._A36_bc80__testmultiplegenomes.RAST.CDS.1028, Psychrobacter_sp._A36_bc80__testmultiplegenomes.RAST.CDS.3443, Psychrobacter_sp._A36_bc80__testmultiplegenomes.RAST.CDS.1169, Psychrobacter_sp._A36_bc80__testmultiplegenomes.RAST.CDS.3451, Psychrobacter_sp._A36_bc80__testmultiplegenomes.RAST.CDS.3452, Psychrobacter_sp._A36_bc80__testmultiplegenomes.RAST.CDS.3444